Streptomycin biosynthesis - Clostridium botulinum A2
KEGG pathway cby00521
Organism: Clostridium botulinum A2 (Prokaryotes > Bacteria > Clostridia > Clostridium)
Projected from a reference pathway through KEGG orthologs, so not all of it need apply to this organism.
Class: Metabolism > Biosynthesis of other secondary metabolites

[dTDP-L-Rha biosynthesis, Glc-1P => dTDP-L-Rha (module M00793, partly present)]
(1) D-Glucose 1-phosphate => dTDP-glucose. dTTP + D-Glucose 1-phosphate <=> Diphosphate + dTDP-glucose (R02328, EC 2.7.7.24). Catalysed by glucose-1-phosphate thymidylyltransferase: rfbA (CLM_3084), CLM_2271.
(2) dTDP-glucose => dTDP-4-oxo-6-deoxy-D-glucose. dTDP-glucose <=> dTDP-4-oxo-6-deoxy-D-glucose + H2O (R06513, EC 4.2.1.46). Catalysed by dTDP-glucose 4,6-dehydratase: rfbB (CLM_3085), rfbB (CLM_2272).
(3) dTDP-4-oxo-6-deoxy-D-glucose => dTDP-4-dehydro-beta-L-rhamnose. Reaction R06514. No gene is listed for this step.
(4) dTDP-4-dehydro-beta-L-rhamnose => dTDP-L-rhamnose. Reaction R02777. No gene is listed for this step.

[Further reactions]
D-Glucose 1-phosphate <=> D-Glucose 6-phosphate (R08639, EC 5.4.2.2). Catalysed by phosphoglucomutase: CLM_3521, CLM_4124.
D-Glucose => D-Glucose 6-phosphate. ATP + D-Glucose <=> ADP + D-Glucose 6-phosphate (R00299, EC 2.7.1.2). Catalysed by glucokinase: CLM_1845.
